Pathway: Metabolic pathways - Arthrobacter jinronghuae (part 2 of 7)
KEGG pathway ajr01100
Organism: Arthrobacter jinronghuae (Prokaryotes > Bacteria > Actinomycetota > Arthrobacter)
Genes are placed on KEGG's reference pathway by orthology. The organism may not use every step.
Only part of this genome's gene assignments is listed here.

[Deoxyribonucleotide biosynthesis, ADP/GDP/CDP/UDP => dATP/dGTP/dCTP/dUTP (module M00053, complete in this genome)]
(7) New starting compound: UDP <=> dUDP. dUDP + Thioredoxin disulfide + H2O <=> Thioredoxin + UDP (R02018, EC 1.17.4.1). Catalysed by ribonucleoside-diphosphate reductase alpha chain: nrdE; ribonucleoside-diphosphate reductase beta chain: nrdF.
(8) dUDP <=> dUTP. ATP + dUDP <=> ADP + dUTP (R02331, EC 2.7.4.6). Catalysed by nucleoside-diphosphate kinase: ndk.

[UDP-MurNAc biosynthesis, Fru-6P => UDP-MurNAc (module M00995, complete in this genome)]
(1) D-Fructose 6-phosphate <=> D-Glucosamine 6-phosphate. L-Glutamine + D-Fructose 6-phosphate <=> L-Glutamate + D-Glucosamine 6-phosphate (R00768, EC 2.6.1.16). Catalysed by glutamine---fructose-6-phosphate transaminase (isomerizing): glmS (N2K98_13195).
(2) D-Glucosamine 6-phosphate <=> alpha-D-Glucosamine 1-phosphate. alpha-D-Glucosamine 1-phosphate <=> D-Glucosamine 6-phosphate (R02060, EC 5.4.2.10). Catalysed by phosphoglucosamine mutase: glmM (N2K98_13205).
(3) alpha-D-Glucosamine 1-phosphate <=> N-Acetyl-alpha-D-glucosamine 1-phosphate. Acetyl-CoA + alpha-D-Glucosamine 1-phosphate <=> CoA + N-Acetyl-alpha-D-glucosamine 1-phosphate (R05332, EC 2.3.1.157). Catalysed by bifunctional UDP-N-acetylglucosamine pyrophosphorylase / glucosamine-1-phosphate N-acetyltransferase: glmU (N2K98_04680).
(4) N-Acetyl-alpha-D-glucosamine 1-phosphate <=> UDP-N-acetyl-alpha-D-glucosamine. UTP + N-Acetyl-alpha-D-glucosamine 1-phosphate <=> Diphosphate + UDP-N-acetyl-alpha-D-glucosamine (R00416, EC 2.7.7.23). Catalysed by bifunctional UDP-N-acetylglucosamine pyrophosphorylase / glucosamine-1-phosphate N-acetyltransferase: glmU.
(5) UDP-N-acetyl-alpha-D-glucosamine <=> UDP-N-acetyl-3-(1-carboxyvinyl)-D-glucosamine. Phosphoenolpyruvate + UDP-N-acetyl-alpha-D-glucosamine <=> UDP-N-acetyl-3-(1-carboxyvinyl)-D-glucosamine + Orthophosphate (R00660, EC 2.5.1.7). Catalysed by UDP-N-acetylglucosamine 1-carboxyvinyltransferase: murA (N2K98_11210), murA (N2K98_11670).
(6) UDP-N-acetyl-3-(1-carboxyvinyl)-D-glucosamine <=> UDP-N-acetylmuramate. UDP-N-acetylmuramate + NAD+ <=> UDP-N-acetyl-3-(1-carboxyvinyl)-D-glucosamine + NADH + H+ (R03191, EC 1.3.1.98). Catalysed by UDP-N-acetylmuramate dehydrogenase: N2K98_13635. Alternatively: UDP-N-acetylmuramate + NADP+ <=> UDP-N-acetyl-3-(1-carboxyvinyl)-D-glucosamine + NADPH + H+ (R03192, EC 1.3.1.98). Catalysed by UDP-N-acetylmuramate dehydrogenase: N2K98_13635.

[Shikimate pathway, phosphoenolpyruvate + erythrose-4P => chorismate (module M00022, complete in this genome)]
(1) Phosphoenolpyruvate + D-Erythrose 4-phosphate <=> 2-Dehydro-3-deoxy-D-arabino-heptonate 7-phosphate. Phosphoenolpyruvate + D-Erythrose 4-phosphate + H2O <=> 2-Dehydro-3-deoxy-D-arabino-heptonate 7-phosphate + Orthophosphate (R01826, EC 2.5.1.54). Catalysed by 3-deoxy-7-phosphoheptulonate synthase: N2K98_06760.
(2) 2-Dehydro-3-deoxy-D-arabino-heptonate 7-phosphate <=> 3-Dehydroquinate. 2-Dehydro-3-deoxy-D-arabino-heptonate 7-phosphate <=> 3-Dehydroquinate + Orthophosphate (R03083, EC 4.2.3.4). Catalysed by 3-dehydroquinate synthase: aroB (N2K98_09865).
(3) 3-Dehydroquinate <=> 3-Dehydroshikimate. 3-Dehydroquinate <=> 3-Dehydroshikimate + H2O (R03084, EC 4.2.1.10). Catalysed by 3-dehydroquinate dehydratase II: aroQ (N2K98_14490).
(4) 3-Dehydroshikimate <=> Shikimate. Reaction R02413.
(5) Shikimate <=> Shikimate 3-phosphate. ATP + Shikimate <=> ADP + Shikimate 3-phosphate (R02412, EC 2.7.1.71). Catalysed by shikimate kinase: N2K98_09870.
(6) Shikimate 3-phosphate <=> 5-O-(1-Carboxyvinyl)-3-phosphoshikimate. Phosphoenolpyruvate + Shikimate 3-phosphate <=> Orthophosphate + 5-O-(1-Carboxyvinyl)-3-phosphoshikimate (R03460, EC 2.5.1.19). Catalysed by 3-phosphoshikimate 1-carboxyvinyltransferase: aroA (N2K98_12005).
(7) 5-O-(1-Carboxyvinyl)-3-phosphoshikimate <=> Chorismate. 5-O-(1-Carboxyvinyl)-3-phosphoshikimate <=> Chorismate + Orthophosphate (R01714, EC 4.2.3.5). Catalysed by chorismate synthase: aroC (N2K98_09875).

[Ornithine biosynthesis, glutamate => ornithine (module M00028, complete in this genome)]
(1) L-Glutamate <=> N-Acetyl-L-glutamate. Acetyl-CoA + L-Glutamate <=> CoA + N-Acetyl-L-glutamate (R00259, EC 2.3.1.1). Catalysed by amino-acid N-acetyltransferase: N2K98_00515; glutamate N-acetyltransferase / amino-acid N-acetyltransferase: argJ (N2K98_06360).
(2) N-Acetyl-L-glutamate <=> N-Acetyl-L-glutamate 5-phosphate. ATP + N-Acetyl-L-glutamate <=> ADP + N-Acetyl-L-glutamate 5-phosphate (R02649, EC 2.7.2.8). Catalysed by acetylglutamate kinase: argB (N2K98_06365).
(3) N-Acetyl-L-glutamate 5-phosphate <=> N-Acetyl-L-glutamate 5-semialdehyde. N-Acetyl-L-glutamate 5-semialdehyde + Orthophosphate + NADP+ <=> N-Acetyl-L-glutamate 5-phosphate + NADPH + H+ (R03443, EC 1.2.1.38). Catalysed by N-acetyl-gamma-glutamyl-phosphate reductase: argC (N2K98_06355).
(4) N-Acetyl-L-glutamate 5-semialdehyde <=> N-Acetylornithine. N-Acetylornithine + 2-Oxoglutarate <=> N-Acetyl-L-glutamate 5-semialdehyde + L-Glutamate (R02283, EC 2.6.1.11). Catalysed by acetylornithine/N-succinyldiaminopimelate aminotransferase: N2K98_06370.
(5) N-Acetylornithine <=> L-Ornithine. N-Acetylornithine + H2O <=> Acetate + L-Ornithine (R00669, EC 3.5.1.16). Catalysed by acetylornithine deacetylase: argE (N2K98_01230). Alternatively: N-Acetylornithine + L-Glutamate <=> L-Ornithine + N-Acetyl-L-glutamate (R02282, EC 2.3.1.35). Catalysed by glutamate N-acetyltransferase / amino-acid N-acetyltransferase: argJ.

[Pyrimidine deoxyribonucleotide biosynthesis, UDP => dTTP (module M00938, complete in this genome)]
(1) UDP <=> dUDP. Reaction R02018 (nrdE, nrdF), as in step 7 of module M00053.
(2) dUDP <=> dUTP. Reaction R02331 (ndk), as in step 8 of module M00053.
(3) dUTP <=> dUMP. dUTP + H2O <=> dUMP + Diphosphate (R02100, EC 3.6.1.23). Catalysed by dUTP diphosphatase: dut (N2K98_07245).
(4) dUMP <=> dTMP. dUMP + 5,10-Methylenetetrahydrofolate <=> Dihydrofolate + dTMP (R02101, EC 2.1.1.45). Catalysed by thymidylate synthase: N2K98_13615.
(5) dTMP <=> dTDP. ATP + dTMP <=> ADP + dTDP (R02094, EC 2.7.4.9). Catalysed by dTMP kinase: tmk (N2K98_02260).
(6) dTDP <=> dTTP. ATP + dTDP <=> ADP + dTTP (R02093, EC 2.7.4.6). Catalysed by nucleoside-diphosphate kinase: ndk.

[Guanine ribonucleotide biosynthesis, IMP => GDP,GTP (module M00050, complete in this genome)]
(1) IMP <=> Xanthosine 5'-phosphate. IMP + NAD+ + H2O <=> Xanthosine 5'-phosphate + NADH + H+ (R01130, EC 1.1.1.205). Catalysed by IMP dehydrogenase: N2K98_12985, guaB (N2K98_12990).
(2) Xanthosine 5'-phosphate <=> GMP. ATP + Xanthosine 5'-phosphate + Ammonia <=> AMP + Diphosphate + GMP (R01230, EC 6.3.5.2). Catalysed by GMP synthase (glutamine-hydrolysing): N2K98_11070, guaA (N2K98_12960). Alternatively: ATP + Xanthosine 5'-phosphate + L-Glutamine + H2O <=> AMP + Diphosphate + GMP + L-Glutamate (R01231, EC 6.3.5.2). Catalysed by GMP synthase (glutamine-hydrolysing): N2K98_11070, guaA.
(3) GMP <=> GDP. ATP + GMP <=> ADP + GDP (R00332, EC 2.7.4.8). Catalysed by guanylate kinase: gmk (N2K98_09805).
(4) GDP <=> GTP. ATP + GDP <=> ADP + GTP (R00330, EC 2.7.4.6). Catalysed by nucleoside-diphosphate kinase: ndk.

[Pyrimidine ribonucleotide biosynthesis, UMP => UDP/UTP,CDP/CTP (module M00052, complete in this genome)]
(1) UMP <=> UDP. ATP + UMP <=> ADP + UDP (R00158, EC 2.7.4.22). Catalysed by uridylate kinase: pyrH (N2K98_05810).
(2) UDP <=> UTP. ATP + UDP <=> ADP + UTP (R00156, EC 2.7.4.6). Catalysed by nucleoside-diphosphate kinase: ndk.
(3) UTP <=> CTP. ATP + UTP + Ammonia <=> ADP + Orthophosphate + CTP (R00571, EC 6.3.4.2). Catalysed by CTP synthase: N2K98_06505. Alternatively: ATP + UTP + L-Glutamine + H2O <=> ADP + Orthophosphate + CTP + L-Glutamate (R00573, EC 6.3.4.2). Catalysed by CTP synthase: N2K98_06505.
(4) CTP <=> CDP. ATP + CDP <=> ADP + CTP (R00570, EC 2.7.4.6). Catalysed by nucleoside-diphosphate kinase: ndk.

[Glucuronate degradation, glucuronate => pyruvate + glyceraldehyde-3P (module M00061, complete in this genome)]
(1) D-Glucuronate <=> D-Fructuronate (R01482, EC 5.3.1.12). Catalysed by glucuronate isomerase: uxaC (N2K98_13135).
(2) D-Fructuronate <=> D-Mannonate. D-Mannonate + NAD+ <=> D-Fructuronate + NADH + H+ (R02454, EC 1.1.1.57). Catalysed by fructuronate reductase: N2K98_13165.
(3) D-Mannonate <=> 2-Dehydro-3-deoxy-D-gluconate. D-Mannonate <=> 2-Dehydro-3-deoxy-D-gluconate + H2O (R05606, EC 4.2.1.8). Catalysed by mannonate dehydratase: N2K98_13130.
(4) 2-Dehydro-3-deoxy-D-gluconate <=> 2-Dehydro-3-deoxy-6-phospho-D-gluconate. ATP + 2-Dehydro-3-deoxy-D-gluconate <=> ADP + 2-Dehydro-3-deoxy-6-phospho-D-gluconate (R01541, EC 2.7.1.45). Catalysed by 2-dehydro-3-deoxygluconokinase: N2K98_03295, N2K98_13115.
(5) 2-Dehydro-3-deoxy-6-phospho-D-gluconate <=> Pyruvate + D-Glyceraldehyde 3-phosphate. 2-Dehydro-3-deoxy-6-phospho-D-gluconate <=> D-Glyceraldehyde 3-phosphate + Pyruvate (R05605, EC 4.1.2.14). Catalysed by 2-dehydro-3-deoxyphosphogluconate aldolase / (4S)-4-hydroxy-2-oxoglutarate aldolase: N2K98_03300, N2K98_05260, N2K98_13120.

[Coenzyme A biosynthesis, pantothenate => CoA (module M00120, complete in this genome)]
(1) Pantothenate <=> D-4'-Phosphopantothenate. ATP + Pantothenate <=> ADP + D-4'-Phosphopantothenate (R03018, EC 2.7.1.33). Catalysed by type I pantothenate kinase: coaA (N2K98_13200).
(2) D-4'-Phosphopantothenate <=> (R)-4'-Phosphopantothenoyl-L-cysteine. CTP + D-4'-Phosphopantothenate + L-Cysteine <=> CMP + Diphosphate + (R)-4'-Phosphopantothenoyl-L-cysteine (R04231, EC 6.3.2.5). Catalysed by phosphopantothenoylcysteine decarboxylase / phosphopantothenate---cysteine ligase: coaBC (N2K98_09795).
(3) (R)-4'-Phosphopantothenoyl-L-cysteine <=> Pantetheine 4'-phosphate. (R)-4'-Phosphopantothenoyl-L-cysteine <=> Pantetheine 4'-phosphate + CO2 (R03269, EC 4.1.1.36). Catalysed by phosphopantothenoylcysteine decarboxylase / phosphopantothenate---cysteine ligase: coaBC.
(4) Pantetheine 4'-phosphate <=> Dephospho-CoA. ATP + Pantetheine 4'-phosphate <=> Diphosphate + Dephospho-CoA (R03035, EC 2.7.7.3). Catalysed by pantetheine-phosphate adenylyltransferase: coaD (N2K98_11155).
(5) Dephospho-CoA <=> CoA. ATP + Dephospho-CoA <=> ADP + CoA (R00130, EC 2.7.1.24). Catalysed by dephospho-CoA kinase: coaE (N2K98_08830).

[Methylcitrate cycle (module M00982, complete in this genome)]
(1) Oxaloacetate + Propanoyl-CoA <=> 2-Methylcitrate. Reaction R00931.
(2) 2-Methylcitrate <=> 2-Methyl-trans-aconitate. Reaction R11263.
(3) 2-Methyl-trans-aconitate <=> (Z)-But-2-ene-1,2,3-tricarboxylate. Reaction R11264.
  Alternative to steps 2-3: 2-Methylcitrate <=> (Z)-But-2-ene-1,2,3-tricarboxylate. 2-Methylcitrate <=> (Z)-But-2-ene-1,2,3-tricarboxylate + H2O (R04424, EC 4.2.1.79). Catalysed by 2-methylcitrate dehydratase: N2K98_06535.
(4) (Z)-But-2-ene-1,2,3-tricarboxylate <=> (2S,3R)-3-Hydroxybutane-1,2,3-tricarboxylate. Reaction R04425.
(5) (2S,3R)-3-Hydroxybutane-1,2,3-tricarboxylate <=> Succinate. (2S,3R)-3-Hydroxybutane-1,2,3-tricarboxylate <=> Pyruvate + Succinate (R00409, EC 4.1.3.30). Catalysed by isocitrate/methylisocitrate lyase: aceA (N2K98_01585); methylisocitrate lyase: prpB (N2K98_06530).
(6) Succinate <=> Fumarate. Reaction R02164 (sdhA, N2K98_04260, sdhC), as in step 8 of module M00009.
(7) Fumarate <=> (S)-Malate. Reaction R01082 (N2K98_04490), as in step 9 of module M00009.
(8) (S)-Malate <=> Oxaloacetate. Reaction R00361 (N2K98_11455), as in step 10 of module M00009.

[GABA (gamma-Aminobutyrate) shunt (module M00027, complete in this genome)]
(1) L-Glutamate <=> 4-Aminobutanoate. L-Glutamate <=> 4-Aminobutanoate + CO2 (R00261, EC 4.1.1.15). Catalysed by glutamate decarboxylase: N2K98_08730.
(2) 4-Aminobutanoate <=> Succinate semialdehyde. 4-Aminobutanoate + 2-Oxoglutarate <=> Succinate semialdehyde + L-Glutamate (R01648, EC 2.6.1.19). Catalysed by 4-aminobutyrate aminotransferase / (S)-3-amino-2-methylpropionate transaminase / 5-aminovalerate transaminase: gabT (N2K98_13915).
(3) Succinate semialdehyde <=> Succinate. Succinate semialdehyde + NAD+ + H2O <=> Succinate + NADH + H+ (R00713, EC 1.2.1.16). Catalysed by succinate-semialdehyde dehydrogenase / glutarate-semialdehyde dehydrogenase: N2K98_04610, N2K98_15440. Alternatively: Succinate semialdehyde + NADP+ + H2O <=> Succinate + NADPH + H+ (R00714, EC 1.2.1.16, 1.2.1.79). Catalysed by succinate-semialdehyde dehydrogenase / glutarate-semialdehyde dehydrogenase: N2K98_04610, N2K98_15440.

[Methionine degradation (module M00035, complete in this genome)]
(1) L-Methionine <=> S-Adenosyl-L-methionine. Orthophosphate + Diphosphate + S-Adenosyl-L-methionine <=> ATP + L-Methionine + H2O (R00177, EC 2.5.1.6). Catalysed by S-adenosylmethionine synthetase: metK (N2K98_09790).
(2) S-Adenosyl-L-methionine <=> S-Adenosyl-L-homocysteine. S-Adenosyl-L-methionine + DNA cytosine <=> S-Adenosyl-L-homocysteine + 5-Methylcytosine in DNA (R04858, EC 2.1.1.37). Catalysed by DNA (cytosine-5)-methyltransferase 1: N2K98_03430.
(3) S-Adenosyl-L-homocysteine <=> L-Homocysteine. S-Adenosyl-L-homocysteine + H2O <=> Adenosine + L-Homocysteine (R00192, EC 3.13.2.1). Catalysed by adenosylhomocysteinase: ahcY (N2K98_04575).
(4) L-Serine + L-Homocysteine <=> L-Cystathionine. L-Serine + L-Homocysteine <=> L-Cystathionine + H2O (R01290, EC 4.2.1.22). Catalysed by cystathionine beta-synthase: N2K98_13710.

[Adenine ribonucleotide biosynthesis, IMP => ADP,ATP (module M00049, complete in this genome)]
(1) IMP <=> N6-(1,2-Dicarboxyethyl)-AMP. GTP + IMP + L-Aspartate <=> GDP + Orthophosphate + N6-(1,2-Dicarboxyethyl)-AMP (R01135, EC 6.3.4.4). Catalysed by adenylosuccinate synthase: N2K98_00885.
(2) N6-(1,2-Dicarboxyethyl)-AMP <=> AMP. N6-(1,2-Dicarboxyethyl)-AMP <=> Fumarate + AMP (R01083, EC 4.3.2.2). Catalysed by adenylosuccinate lyase: purB.
(3) AMP <=> ADP. ATP + AMP <=> 2 ADP (R00127, EC 2.7.4.3). Catalysed by adenylate kinase: N2K98_13260.
(4) ADP <=> ATP. ATP + NDP <=> ADP + Nucleoside triphosphate (R00331, EC 2.7.4.6). Catalysed by nucleoside-diphosphate kinase: ndk.

[C1-unit interconversion, prokaryotes (module M00140, complete in this genome)]
(1) Tetrahydrofolate <=> 5,10-Methylenetetrahydrofolate. 5,10-Methylenetetrahydrofolate + Glycine + H2O <=> Tetrahydrofolate + L-Serine (R00945, EC 2.1.2.1). Catalysed by glycine hydroxymethyltransferase: N2K98_04205, N2K98_16365.
(2) 5,10-Methylenetetrahydrofolate <=> 5,10-Methenyltetrahydrofolate. 5,10-Methylenetetrahydrofolate + NADP+ <=> 5,10-Methenyltetrahydrofolate + NADPH (R01220, EC 1.5.1.5). Catalysed by methylenetetrahydrofolate dehydrogenase (NADP+) / methenyltetrahydrofolate cyclohydrolase: N2K98_04210.
(3) 5,10-Methenyltetrahydrofolate <=> 10-Formyltetrahydrofolate. 5,10-Methenyltetrahydrofolate + H2O <=> 10-Formyltetrahydrofolate + H+ (R01655, EC 3.5.4.9). Catalysed by methylenetetrahydrofolate dehydrogenase (NADP+) / methenyltetrahydrofolate cyclohydrolase: N2K98_04210.
(4) 10-Formyltetrahydrofolate <=> Tetrahydrofolate. Tetrahydrofolate + Formate + ATP <=> ADP + Orthophosphate + 10-Formyltetrahydrofolate (R00943, EC 6.3.4.3). Catalysed by formate--tetrahydrofolate ligase: N2K98_17080.

[UDP-Glc biosynthesis, Glc => UDP-Glc (module M00549, complete in this genome)]
(1) alpha-D-Glucose <=> alpha-D-Glucose 6-phosphate. Reaction R01786 (N2K98_06740), as in step 1 of module M00001. Alternatively: Reaction R02189 (N2K98_06915), as in step 1 of module M00001.
(2) alpha-D-Glucose 6-phosphate <=> D-Glucose 1-phosphate. D-Glucose 1-phosphate <=> alpha-D-Glucose 6-phosphate (R00959, EC 5.4.2.2). Catalysed by phosphoglucomutase: pgm (N2K98_00345).
(3) D-Glucose 1-phosphate <=> UDP-glucose. UTP + D-Glucose 1-phosphate <=> Diphosphate + UDP-glucose (R00289, EC 2.7.7.9). Catalysed by UTP--glucose-1-phosphate uridylyltransferase: galU (N2K98_12930).

[Glycine cleavage system (module M00621, complete in this genome)]
(1) Glycine + Lipoylprotein <=> [Protein]-S8-aminomethyldihydrolipoyllysine + CO2 (R03425, EC 1.4.4.2). Catalysed by glycine cleavage system P protein (glycine dehydrogenase): gcvP (N2K98_16380).
(2) [Protein]-S8-aminomethyldihydrolipoyllysine + Tetrahydrofolate <=> Dihydrolipoylprotein + 5,10-Methylenetetrahydrofolate + Ammonia (R04125, EC 2.1.2.10). Catalysed by glycine cleavage system T protein (aminomethyltransferase): gcvT (N2K98_16375).
(3) Dihydrolipoylprotein <=> Lipoylprotein. Dihydrolipoylprotein + NAD+ <=> Lipoylprotein + NADH + H+ (R03815, EC 1.8.1.4). Catalysed by dihydrolipoyl dehydrogenase: lpdA.
(4) From the substrate of step 2: Glycine + Tetrahydrofolate <=> Ammonia + 5,10-Methylenetetrahydrofolate. Glycine + Tetrahydrofolate + NAD+ <=> 5,10-Methylenetetrahydrofolate + Ammonia + CO2 + NADH + H+ (R01221, EC 1.4.1.27). Catalysed by glycine cleavage system P protein (glycine dehydrogenase): gcvP; dihydrolipoyl dehydrogenase: lpdA; glycine cleavage system T protein (aminomethyltransferase): gcvT; glycine cleavage system H protein: gcvH (N2K98_16370).

[Galactose degradation, Leloir pathway, galactose => alpha-D-glucose-1P (module M00632, complete in this genome)]
(1) D-Galactose <=> alpha-D-Galactose (R10619, EC 5.1.3.3). Catalysed by aldose 1-epimerase: N2K98_03720, N2K98_04410.
(2) alpha-D-Galactose <=> alpha-D-Galactose 1-phosphate. ATP + alpha-D-Galactose <=> ADP + alpha-D-Galactose 1-phosphate (R01092, EC 2.7.1.6). Catalysed by galactokinase: galK (N2K98_02010).
(3) alpha-D-Galactose 1-phosphate + UDP-glucose <=> UDP-alpha-D-galactose + D-Glucose 1-phosphate. UDP-glucose + alpha-D-Galactose 1-phosphate <=> D-Glucose 1-phosphate + UDP-alpha-D-galactose (R00955, EC 2.7.7.12). Catalysed by UDPglucose--hexose-1-phosphate uridylyltransferase: galT (N2K98_02005).
(4) UDP-alpha-D-galactose <=> UDP-glucose. UDP-glucose <=> UDP-alpha-D-galactose (R00291, EC 5.1.3.2). Catalysed by UDP-glucose 4-epimerase: N2K98_09710, galE (N2K98_12740).

[Leucine biosynthesis, 2-oxoisovalerate => 2-oxoisocaproate (module M00432, complete in this genome)]
(1) 3-Methyl-2-oxobutanoic acid + Acetyl-CoA <=> alpha-Isopropylmalate. alpha-Isopropylmalate + CoA <=> Acetyl-CoA + 3-Methyl-2-oxobutanoic acid + H2O (R01213, EC 2.3.3.13). Catalysed by 2-isopropylmalate synthase: leuA (N2K98_09545).
(2) alpha-Isopropylmalate => (2R,3S)-3-Isopropylmalate. alpha-Isopropylmalate <=> 2-Isopropylmaleate + H2O (R03968, EC 4.2.1.33). Catalysed by 3-isopropylmalate/(R)-2-methylmalate dehydratase large subunit: leuC (N2K98_11220); 3-isopropylmalate/(R)-2-methylmalate dehydratase small subunit: leuD (N2K98_11215). Then: (2R,3S)-3-Isopropylmalate <=> 2-Isopropylmaleate + H2O (R04001, EC 4.2.1.33). Catalysed by 3-isopropylmalate/(R)-2-methylmalate dehydratase large subunit: leuC; 3-isopropylmalate/(R)-2-methylmalate dehydratase small subunit: leuD.
(3) (2R,3S)-3-Isopropylmalate <=> 4-Methyl-2-oxopentanoate. (2R,3S)-3-Isopropylmalate + NAD+ <=> (2S)-2-Isopropyl-3-oxosuccinate + NADH + H+ (R04426, EC 1.1.1.85). Catalysed by 3-isopropylmalate dehydrogenase: N2K98_11300. Then: 4-Methyl-2-oxopentanoate + CO2 <=> (2S)-2-Isopropyl-3-oxosuccinate (R01652). Non-enzymatic.

[dTDP-L-Rha biosynthesis, Glc-1P => dTDP-L-Rha (module M00793, complete in this genome)]
(1) D-Glucose 1-phosphate <=> dTDP-glucose. dTTP + D-Glucose 1-phosphate <=> Diphosphate + dTDP-glucose (R02328, EC 2.7.7.24). Catalysed by glucose-1-phosphate thymidylyltransferase: rfbA (N2K98_12160).
(2) dTDP-glucose <=> dTDP-4-oxo-6-deoxy-D-glucose. dTDP-glucose <=> dTDP-4-oxo-6-deoxy-D-glucose + H2O (R06513, EC 4.2.1.46). Catalysed by dTDP-glucose 4,6-dehydratase: rfbB (N2K98_12165).
(3) dTDP-4-oxo-6-deoxy-D-glucose <=> dTDP-4-dehydro-beta-L-rhamnose (R06514, EC 5.1.3.13). Catalysed by dTDP-4-dehydrorhamnose 3,5-epimerase/reductase: rfbD (N2K98_12170).
(4) dTDP-4-dehydro-beta-L-rhamnose <=> dTDP-L-rhamnose. dTDP-L-rhamnose + NADP+ <=> dTDP-4-dehydro-beta-L-rhamnose + NADPH + H+ (R02777, EC 1.1.1.133). Catalysed by dTDP-4-dehydrorhamnose 3,5-epimerase/reductase: rfbD.

[Lipoic acid biosynthesis, plants and bacteria, octanoyl-ACP => dihydrolipoyl-E2/H (module M00881, complete in this genome)]
(1) Octanoyl-[acp] <=> [Lipoyl-carrier protein E2]-N6-octanoyl-L-lysine. Octanoyl-[acp] + Lipoyl-carrier protein E2 <=> [Lipoyl-carrier protein E2]-N6-octanoyl-L-lysine + Acyl-carrier protein (R12427, EC 2.3.1.181). Catalysed by lipoyl(octanoyl) transferase: lipB (N2K98_07020).
(2) [Lipoyl-carrier protein E2]-N6-octanoyl-L-lysine <=> Enzyme N6-(dihydrolipoyl)lysine. [Lipoyl-carrier protein E2]-N6-octanoyl-L-lysine + [Fe-S] cluster scaffold protein carrying a [4Fe-4S]2+ cluster + 2 S-Adenosyl-L-methionine + 2 Reduced [2Fe-2S] ferredoxin + 8 H+ <=> Enzyme N6-(dihydrolipoyl)lysine + [Fe-S] cluster scaffold protein + 2 Hydrogen sulfide + 4 Fe2+ + 2 L-Methionine + 2 5'-Deoxyadenosine + 2 Oxidized [2Fe-2S] ferredoxin (R12423, EC 2.8.1.8). Catalysed by lipoyl synthase: lipA (N2K98_07015).
(3) From the substrate of step 1: Octanoyl-[acp] <=> [Glycine cleavage system H]-N6-octanoyl-L-lysine. Octanoyl-[acp] + Glycine cleavage system H <=> [Glycine cleavage system H]-N6-octanoyl-L-lysine + Acyl-carrier protein (R12428, EC 2.3.1.181). Catalysed by lipoyl(octanoyl) transferase: lipB.
(4) [Glycine cleavage system H]-N6-octanoyl-L-lysine <=> Dihydrolipoylprotein. [Glycine cleavage system H]-N6-octanoyl-L-lysine + [Fe-S] cluster scaffold protein carrying a [4Fe-4S]2+ cluster + 2 S-Adenosyl-L-methionine + 2 Reduced [2Fe-2S] ferredoxin + 8 H+ <=> Dihydrolipoylprotein + [Fe-S] cluster scaffold protein + 2 Hydrogen sulfide + 4 Fe2+ + 2 L-Methionine + 2 5'-Deoxyadenosine + 2 Oxidized [2Fe-2S] ferredoxin (R12424, EC 2.8.1.8). Catalysed by lipoyl synthase: lipA.

[Serine biosynthesis, glycerate-3P => serine (module M00020, complete in this genome)]
(1) 3-Phospho-D-glycerate <=> 3-Phosphonooxypyruvate. 3-Phospho-D-glycerate + NAD+ <=> 3-Phosphonooxypyruvate + NADH + H+ (R01513, EC 1.1.1.95). Catalysed by D-3-phosphoglycerate dehydrogenase / 2-oxoglutarate reductase: serA (N2K98_11345).
(2) 3-Phosphonooxypyruvate <=> O-Phospho-L-serine. O-Phospho-L-serine + 2-Oxoglutarate <=> 3-Phosphonooxypyruvate + L-Glutamate (R04173, EC 2.6.1.52). Catalysed by phosphoserine aminotransferase: serC (N2K98_02760).
(3) O-Phospho-L-serine <=> L-Serine. O-Phospho-L-serine + H2O <=> L-Serine + Orthophosphate (R00582, EC 3.1.3.3). Catalysed by phosphoserine phosphatase: serB (N2K98_09095).

[C10-C20 isoprenoid biosynthesis, bacteria (module M00364, complete in this genome)]
(1) Dimethylallyl diphosphate + Isopentenyl diphosphate <=> Geranyl diphosphate. Dimethylallyl diphosphate + Isopentenyl diphosphate <=> Diphosphate + Geranyl diphosphate (R01658, EC 2.5.1.1). Catalysed by geranylgeranyl diphosphate synthase, type I: N2K98_06780; geranylgeranyl diphosphate synthase, type II: N2K98_13830.
(2) Geranyl diphosphate + Isopentenyl diphosphate <=> trans,trans-Farnesyl diphosphate. Geranyl diphosphate + Isopentenyl diphosphate <=> Diphosphate + trans,trans-Farnesyl diphosphate (R02003, EC 2.5.1.10). Catalysed by geranylgeranyl diphosphate synthase, type I: N2K98_06780; geranylgeranyl diphosphate synthase, type II: N2K98_13830.
(3) trans,trans-Farnesyl diphosphate + Isopentenyl diphosphate <=> Geranylgeranyl diphosphate. trans,trans-Farnesyl diphosphate + Isopentenyl diphosphate <=> Diphosphate + Geranylgeranyl diphosphate (R02061, EC 2.5.1.29). Catalysed by geranylgeranyl diphosphate synthase, type I: N2K98_06780; geranylgeranyl diphosphate synthase, type II: N2K98_13830.

[Proline biosynthesis, glutamate => proline (module M00015, complete in this genome)]
(1) L-Glutamate <=> L-Glutamyl 5-phosphate. ATP + L-Glutamate <=> ADP + L-Glutamyl 5-phosphate (R00239, EC 2.7.2.11). Catalysed by glutamate 5-kinase: proB (N2K98_10535).
(2) L-Glutamyl 5-phosphate <=> L-Glutamate 5-semialdehyde. L-Glutamate 5-semialdehyde + Orthophosphate + NADP+ <=> L-Glutamyl 5-phosphate + NADPH + H+ (R03313, EC 1.2.1.41). Catalysed by glutamate-5-semialdehyde dehydrogenase: N2K98_10530.
(3) L-Glutamate 5-semialdehyde <=> (S)-1-Pyrroline-5-carboxylate. L-Glutamate 5-semialdehyde <=> (S)-1-Pyrroline-5-carboxylate + H2O (R03314). Non-enzymatic.
(4) (S)-1-Pyrroline-5-carboxylate <=> L-Proline. L-Proline + NADP+ <=> (S)-1-Pyrroline-5-carboxylate + NADPH + H+ (R01251, EC 1.5.1.2). Catalysed by pyrroline-5-carboxylate reductase: proC (N2K98_14360).

[Arginine biosynthesis, ornithine => arginine (module M00844, complete in this genome)]
(1) Carbamoyl phosphate + L-Ornithine <=> L-Citrulline. Carbamoyl phosphate + L-Ornithine <=> Orthophosphate + L-Citrulline (R01398, EC 2.1.3.3). Catalysed by ornithine carbamoyltransferase: argF (N2K98_06375).
(2) L-Citrulline + L-Aspartate <=> N-(L-Arginino)succinate. ATP + L-Citrulline + L-Aspartate <=> AMP + Diphosphate + N-(L-Arginino)succinate (R01954, EC 6.3.4.5). Catalysed by argininosuccinate synthase: N2K98_06385.
(3) N-(L-Arginino)succinate <=> L-Arginine + Fumarate. N-(L-Arginino)succinate <=> Fumarate + L-Arginine (R01086, EC 4.3.2.1). Catalysed by argininosuccinate lyase: argH (N2K98_06390).

[GDP-Man biosynthesis, Fru-6P => GDP-Man (module M01000, complete in this genome)]
(1) D-Fructose 6-phosphate <=> D-Mannose 6-phosphate. D-Mannose 6-phosphate <=> D-Fructose 6-phosphate (R00772, EC 5.3.1.8). Catalysed by mannose-6-phosphate isomerase: manA (N2K98_04515), N2K98_08035, N2K98_08350.
(2) D-Mannose 6-phosphate <=> D-Mannose 1-phosphate (R01818, EC 5.4.2.8). Catalysed by phosphomannomutase: N2K98_01905, N2K98_04990.
(3) D-Mannose 1-phosphate <=> GDP-mannose. GTP + D-Mannose 1-phosphate <=> Diphosphate + GDP-mannose (R00885, EC 2.7.7.13). Catalysed by mannose-1-phosphate guanylyltransferase: N2K98_04280.

[Cysteine biosynthesis, serine => cysteine (module M00021, complete in this genome)]
(1) L-Serine <=> O-Acetyl-L-serine. L-Serine + Acetyl-CoA <=> O-Acetyl-L-serine + CoA (R00586, EC 2.3.1.30). Catalysed by serine O-acetyltransferase: cysE (N2K98_10835).
(2) O-Acetyl-L-serine + Hydrogen sulfide <=> L-Cysteine. O-Acetyl-L-serine + Hydrogen sulfide <=> L-Cysteine + Acetate (R00897, EC 2.5.1.47). Catalysed by cysteine synthase: N2K98_02510, cysK (N2K98_10830).

[Phosphate acetyltransferase-acetate kinase pathway, acetyl-CoA => acetate (module M00579, complete in this genome)]
(1) Acetyl-CoA <=> Acetyl phosphate. Acetyl-CoA + Orthophosphate <=> CoA + Acetyl phosphate (R00230, EC 2.3.1.8). Catalysed by phosphate acetyltransferase: pta (N2K98_00710).
(2) Acetyl phosphate <=> Acetate. ATP + Acetate <=> ADP + Acetyl phosphate (R00315, EC 2.7.2.1). Catalysed by acetate kinase: N2K98_00705.

[Proline degradation, proline => glutamate (module M00970, complete in this genome)]
(1) L-Proline <=> (S)-1-Pyrroline-5-carboxylate. L-Proline + Quinone <=> (S)-1-Pyrroline-5-carboxylate + Hydroquinone (R01253, EC 1.5.5.2). Catalysed by RHH-type transcriptional regulator, proline utilization regulon repressor / proline dehydrogenase / delta 1-pyrroline-5-carboxylate dehydrogenase: N2K98_15255.
(2) (S)-1-Pyrroline-5-carboxylate <=> L-Glutamate 5-semialdehyde. L-Glutamate 5-semialdehyde <=> (S)-1-Pyrroline-5-carboxylate + H2O (R03314). Non-enzymatic.
(3) L-Glutamate 5-semialdehyde <=> L-Glutamate. L-Glutamate 5-semialdehyde + NADP+ + H2O <=> L-Glutamate + NADPH + H+ (R13148, EC 1.2.1.88). Catalysed by RHH-type transcriptional regulator, proline utilization regulon repressor / proline dehydrogenase / delta 1-pyrroline-5-carboxylate dehydrogenase: N2K98_15255.

[beta-Oxidation (module M00087, partly present)]
(1) Palmitoyl-CoA <=> trans-Hexadec-2-enoyl-CoA. Palmitoyl-CoA + FAD <=> trans-Hexadec-2-enoyl-CoA + FADH2 (R01279, EC 1.3.3.6, 1.3.8.7). Catalysed by acyl-CoA oxidase: N2K98_09165; acyl-CoA dehydrogenase: N2K98_14965.
(2) trans-Hexadec-2-enoyl-CoA <=> (S)-3-Hydroxyhexadecanoyl-CoA. (S)-3-Hydroxyhexadecanoyl-CoA <=> trans-Hexadec-2-enoyl-CoA + H2O (R04738, EC 4.2.1.17). Catalysed by enoyl-CoA hydratase: N2K98_11975.
(3) (S)-3-Hydroxyhexadecanoyl-CoA <=> 3-Oxopalmitoyl-CoA. Reaction R04737.
(4) 3-Oxopalmitoyl-CoA <=> Tetradecanoyl-CoA + Acetyl-CoA. Tetradecanoyl-CoA + Acetyl-CoA <=> CoA + 3-Oxopalmitoyl-CoA (R03991, EC 2.3.1.16). Catalysed by acetyl-CoA acyltransferase: N2K98_07330.
(5) Tetradecanoyl-CoA <=> trans-Tetradec-2-enoyl-CoA. Tetradecanoyl-CoA + FAD <=> trans-Tetradec-2-enoyl-CoA + FADH2 (R03990, EC 1.3.3.6, 1.3.8.7). Catalysed by acyl-CoA oxidase: N2K98_09165; acyl-CoA dehydrogenase: N2K98_14965.
(6) trans-Tetradec-2-enoyl-CoA <=> (S)-3-Hydroxytetradecanoyl-CoA. (S)-3-Hydroxytetradecanoyl-CoA <=> trans-Tetradec-2-enoyl-CoA + H2O (R04740, EC 4.2.1.17). Catalysed by enoyl-CoA hydratase: N2K98_11975.
(7) (S)-3-Hydroxytetradecanoyl-CoA <=> 3-Oxotetradecanoyl-CoA. Reaction R04739.
(8) 3-Oxotetradecanoyl-CoA <=> Lauroyl-CoA + Acetyl-CoA. Lauroyl-CoA + Acetyl-CoA <=> CoA + 3-Oxotetradecanoyl-CoA (R03858, EC 2.3.1.16). Catalysed by acetyl-CoA acyltransferase: N2K98_07330.
(9) Lauroyl-CoA <=> 2-trans-Dodecenoyl-CoA. Lauroyl-CoA + FAD <=> 2-trans-Dodecenoyl-CoA + FADH2 (R03857, EC 1.3.3.6, 1.3.8.7). Catalysed by acyl-CoA oxidase: N2K98_09165; acyl-CoA dehydrogenase: N2K98_14965.
(10) 2-trans-Dodecenoyl-CoA <=> (S)-3-Hydroxydodecanoyl-CoA. (S)-3-Hydroxydodecanoyl-CoA <=> 2-trans-Dodecenoyl-CoA + H2O (R04170, EC 4.2.1.17). Catalysed by enoyl-CoA hydratase: N2K98_11975.
(11) (S)-3-Hydroxydodecanoyl-CoA <=> 3-Oxododecanoyl-CoA. Reaction R04741.
(12) 3-Oxododecanoyl-CoA <=> Decanoyl-CoA + Acetyl-CoA. Decanoyl-CoA + Acetyl-CoA <=> CoA + 3-Oxododecanoyl-CoA (R04742, EC 2.3.1.16). Catalysed by acetyl-CoA acyltransferase: N2K98_07330.
(13) Decanoyl-CoA <=> trans-Dec-2-enoyl-CoA. Decanoyl-CoA + FAD <=> trans-Dec-2-enoyl-CoA + FADH2 (R04754, EC 1.3.3.6, 1.3.8.7). Catalysed by acyl-CoA oxidase: N2K98_09165; acyl-CoA dehydrogenase: N2K98_14965.
(14) trans-Dec-2-enoyl-CoA <=> (S)-Hydroxydecanoyl-CoA. (S)-Hydroxydecanoyl-CoA <=> trans-Dec-2-enoyl-CoA + H2O (R04744, EC 4.2.1.17). Catalysed by enoyl-CoA hydratase: N2K98_11975.
(15) (S)-Hydroxydecanoyl-CoA <=> 3-Oxodecanoyl-CoA. Reaction R04743.
(16) 3-Oxodecanoyl-CoA <=> Octanoyl-CoA + Acetyl-CoA. Octanoyl-CoA + Acetyl-CoA <=> CoA + 3-Oxodecanoyl-CoA (R03778, EC 2.3.1.16). Catalysed by acetyl-CoA acyltransferase: N2K98_07330.
